# De Novo Triacylglycerol Biosynthesis TG(20:3(5Z,8Z,11Z)/20:5(5Z,8Z,11Z,14Z,17Z)/20:3(5Z,8Z,11Z)) (SMP0023354, PW024229)

Organism: Homo sapiens
Category: Metabolic

## Description
A triglyceride (TG, triacylglycerol, TAG, or triacylglyceride) is an ester derived from glycerol and three fatty acids. Triglycerides are the main constituents of body fat in humans and other animals, as well as vegetable fat. They are also present in the blood to enable the bidirectional transference of adipose fat and blood glucose from the liver, and are a major component of human skin oils. (Wikipedia) De novo biosynthesis of triglycerides is also known as the phosphatidic acid pathway, and it is mainly associated with the liver and adipose tissue. All membrane-localized enzymes are coloured dark green in the image. First, dihydroxyacetone phosphate (or glycerone phosphate) from glycolysis is used by the cytosolic enzyme glycerol-3-phosphate dehydrogenase [NAD(+)] to synthesize sn-glycerol 3-phosphate. Second, the mitochondrial outer membrane enzyme glycerol-3-phosphate acyltransferase esterifies an acyl-group to the sn-1 position of sn-glycerol 3-phosphate to form 1-acyl-sn-glycerol 3-phosphate (lysophosphatidic acid or LPA). The next three steps are localized to the endoplasmic reticulum membrane. The enzyme 1-acyl-sn-glycerol-3-phosphate acyltransferase converts LPA into phosphatidic acid (1,2-diacyl-sn-glycerol 3-phosphate) by esterifying an acyl-group to the sn-2 position of the glycerol backbone. Next, magnesium-dependent phosphatidate phosphatase catalyzes the conversion of phosphatidic acid into diacylglycerol. Last, the enzyme diacylglycerol O-acyltransferase synthesizes triacylglycerol from diacylglycerol and a fatty acyl-CoA.

## Proteins
Glycerol-3-phosphate acyltransferase 1, mitochondrial (GPAM, Q9HCL2); Glycerol-3-phosphate dehydrogenase [NAD(+)], cytoplasmic (GPD1, P21695); 1-acyl-sn-glycerol-3-phosphate acyltransferase alpha (AGPAT1, Q99943); Diacylglycerol O-acyltransferase 1 (DGAT1, O75907); Phosphatidate phosphatase LPIN1 (LPIN1, Q14693)

## Metabolites
Coenzyme A; DG(20:3(5Z,8Z,11Z)/20:5(5Z,8Z,11Z,14Z,17Z)/0:0); Dihydroxyacetone phosphate; Eicosapentaenoyl-CoA; Glycerol 3-phosphate; Hydrogen Ion; LPA(20:3(5Z,8Z,11Z)/0:0); Meadoyl-CoA; NAD; NADH; PA(20:3(5Z,8Z,11Z)/20:5(5Z,8Z,11Z,14Z,17Z)); Phosphate; TG(20:3(5Z,8Z,11Z)/20:5(5Z,8Z,11Z,14Z,17Z)/20:3(5Z,8Z,11Z)); Water

## Steps
1. NADH + Dihydroxyacetone phosphate + Hydrogen Ion => NAD + Glycerol 3-phosphate; catalysed by Glycerol-3-phosphate dehydrogenase [NAD(+)], cytoplasmic (GPD1)
2. Meadoyl-CoA + Glycerol 3-phosphate => Coenzyme A + LPA(20:3(5Z,8Z,11Z)/0:0); catalysed by Glycerol-3-phosphate acyltransferase 1, mitochondrial (GPAM)
3. Eicosapentaenoyl-CoA + LPA(20:3(5Z,8Z,11Z)/0:0) => Coenzyme A + PA(20:3(5Z,8Z,11Z)/20:5(5Z,8Z,11Z,14Z,17Z)); catalysed by 1-acyl-sn-glycerol-3-phosphate acyltransferase alpha (AGPAT1)
4. Water + PA(20:3(5Z,8Z,11Z)/20:5(5Z,8Z,11Z,14Z,17Z)) => DG(20:3(5Z,8Z,11Z)/20:5(5Z,8Z,11Z,14Z,17Z)/0:0) + Phosphate; catalysed by Phosphatidate phosphatase LPIN1 (LPIN1)
5. Meadoyl-CoA + DG(20:3(5Z,8Z,11Z)/20:5(5Z,8Z,11Z,14Z,17Z)/0:0) => Coenzyme A + TG(20:3(5Z,8Z,11Z)/20:5(5Z,8Z,11Z,14Z,17Z)/20:3(5Z,8Z,11Z)); catalysed by Diacylglycerol O-acyltransferase 1 (DGAT1)

## Linked pathways
Glycolysis via Dihydroxyacetone phosphate

## References
PMID 18238778, PMID 21873652, PMID 16214399, PMID 8944226, PMID 24549054, PMID 7772607, PMID 14702039, PMID 17974005